Biosynthesis of secondary metabolites - Rhizobium grahamii (part 2 of 3)
KEGG pathway rgr01110
Organism: Rhizobium grahamii (Prokaryotes > Bacteria > Alphaproteobacteria > Rhizobium)
Projected from a reference pathway through KEGG orthologs, so not all of it need apply to this organism.

## Ornithine-ammonia cycle (module M00978, partly present)
Step 4: L-Citrulline <=> N-(L-Arginino)succinate. ATP + L-Citrulline + L-Aspartate <=> AMP + Diphosphate + N-(L-Arginino)succinate (R01954, EC 6.3.4.5). Catalysed by argininosuccinate synthase: FZ934_15290.
Step 5: N-(L-Arginino)succinate <=> L-Arginine. N-(L-Arginino)succinate <=> Fumarate + L-Arginine (R01086, EC 4.3.2.1). Catalysed by argininosuccinate lyase: argH (FZ934_14890).
Step 6: L-Arginine <=> CO2 + Ammonia. Reaction R13308. No gene is listed for this step.

## Pantothenate biosynthesis, valine/L-aspartate => pantothenate (module M00119, partly present)
Step 1: L-Valine <=> 3-Methyl-2-oxobutanoic acid. Reaction R01214 (FZ934_02635, FZ934_23665), as in step 5 of module M00019.
Step 2: 3-Methyl-2-oxobutanoic acid <=> 2-Dehydropantoate. 5,10-Methylenetetrahydrofolate + 3-Methyl-2-oxobutanoic acid + H2O <=> Tetrahydrofolate + 2-Dehydropantoate (R01226, EC 2.1.2.11). Catalysed by 3-methyl-2-oxobutanoate hydroxymethyltransferase: panB (FZ934_25210), FZ934_26675.
Step 3: 2-Dehydropantoate <=> (R)-Pantoate. (R)-Pantoate + NADP+ <=> 2-Dehydropantoate + NADPH + H+ (R02472, EC 1.1.1.169). Catalysed by 2-dehydropantoate 2-reductase: FZ934_05245, FZ934_25660.
Step 4: New starting compound: L-Aspartate <=> beta-Alanine. Reaction R00489. No gene is listed for this step.
Step 5: (R)-Pantoate + beta-Alanine <=> Pantothenate. ATP + (R)-Pantoate + beta-Alanine <=> AMP + Diphosphate + Pantothenate (R02473, EC 6.3.2.1). Catalysed by pantoate--beta-alanine ligase: FZ934_25215.

## Phenylalanine biosynthesis, chorismate => phenylpyruvate => phenylalanine (module M00024, partly present)
Step 1: Chorismate <=> Prephenate (R01715, EC 5.4.99.5). Catalysed by chorismate mutase: FZ934_15470.
Step 2: Prephenate <=> Phenylpyruvate. Prephenate <=> Phenylpyruvate + H2O + CO2 (R01373, EC 4.2.1.51). Catalysed by prephenate dehydratase: FZ934_16780.
Step 3: Phenylpyruvate <=> L-Phenylalanine. L-Phenylalanine + 2-Oxoglutarate <=> Phenylpyruvate + L-Glutamate (R00694, EC 2.6.1.1, 2.6.1.9). Catalysed by aspartate aminotransferase: FZ934_10175, FZ934_24255; histidinol-phosphate aminotransferase: FZ934_03335, FZ934_14965, FZ934_26580.

## C10-C20 isoprenoid biosynthesis, bacteria (module M00364, partly present)
Step 1: Dimethylallyl diphosphate + Isopentenyl diphosphate <=> Geranyl diphosphate. Dimethylallyl diphosphate + Isopentenyl diphosphate <=> Diphosphate + Geranyl diphosphate (R01658, EC 2.5.1.1). Catalysed by farnesyl diphosphate synthase: FZ934_15770.
Step 2: Geranyl diphosphate + Isopentenyl diphosphate <=> trans,trans-Farnesyl diphosphate. Geranyl diphosphate + Isopentenyl diphosphate <=> Diphosphate + trans,trans-Farnesyl diphosphate (R02003, EC 2.5.1.10). Catalysed by farnesyl diphosphate synthase: FZ934_15770.
Step 3: trans,trans-Farnesyl diphosphate + Isopentenyl diphosphate <=> Geranylgeranyl diphosphate. Reaction R02061. No gene is listed for this step.

## Further reactions
- Geranylgeranyl diphosphate <=> Prephytoene diphosphate. 2 Geranylgeranyl diphosphate <=> Diphosphate + Prephytoene diphosphate (R02065, EC 2.5.1.32). Catalysed by 15-cis-phytoene synthase: FZ934_05615.
- Prephytoene diphosphate <=> 15-cis-Phytoene. Prephytoene diphosphate <=> Diphosphate + 15-cis-Phytoene (R04218, EC 2.5.1.32). Catalysed by 15-cis-phytoene synthase: FZ934_05615.
- Acetyl-CoA <=> Acetoacetyl-CoA. 2 Acetyl-CoA <=> CoA + Acetoacetyl-CoA (R00238, EC 2.3.1.9). Catalysed by acetyl-CoA C-acetyltransferase: FZ934_00190, FZ934_15805, FZ934_27385.
- trans-Anhydromevalonate 5-phosphate <=> Isopentenyl phosphate. trans-Anhydromevalonate 5-phosphate <=> Isopentenyl phosphate + CO2 (R12895, EC 4.1.1.126). Catalysed by flavin prenyltransferase: FZ934_20250.
- (5S,6S)-6-Amino-5-hydroxycyclohexa-1,3-diene-1-carboxylate <=> (1R,6S)-6-Amino-5-oxocyclohex-2-ene-1-carboxylate (R09707, EC 5.3.3.17). Catalysed by trans-2,3-dihydro-3-hydroxyanthranilate isomerase: FZ934_08815, FZ934_13040.
- 2-Phosphoglycolate <=> Glycolate. 2-Phosphoglycolate + H2O <=> Glycolate + Orthophosphate (R01334, EC 3.1.3.18). Catalysed by phosphoglycolate phosphatase: FZ934_01315, FZ934_06885, FZ934_06965.
- Glycolate + Oxygen <=> Glyoxylate + Hydrogen peroxide (R00475, EC 1.1.3.15). Catalysed by glycolate dehydrogenase FAD-linked subunit: FZ934_01095; glycolate dehydrogenase FAD-binding subunit: FZ934_01100; glycolate dehydrogenase iron-sulfur subunit: glcF (FZ934_01105).
- Hydrogen peroxide <=> Oxygen. 2 Hydrogen peroxide <=> Oxygen + 2 H2O (R00009, EC 1.11.1.6). Catalysed by catalase: FZ934_10025, FZ934_12385.
- Glycine <=> L-Serine. 5,10-Methylenetetrahydrofolate + Glycine + H2O <=> Tetrahydrofolate + L-Serine (R00945, EC 2.1.2.1). Catalysed by glycine hydroxymethyltransferase: FZ934_04130.
- Hydroxypyruvate <=> D-Glycerate. D-Glycerate + NAD+ <=> Hydroxypyruvate + NADH + H+ (R01388, EC 1.1.1.26). Catalysed by glyoxylate reductase: FZ934_16745.
- Glycine <=> Ammonia. Glycine + Tetrahydrofolate + NAD+ <=> 5,10-Methylenetetrahydrofolate + Ammonia + CO2 + NADH + H+ (R01221, EC 1.4.1.27). Catalysed by dihydrolipoyl dehydrogenase: lpdA (FZ934_06100), FZ934_15085, lpdA (FZ934_27360); glycine cleavage system T protein (aminomethyltransferase): gcvT (FZ934_06985); glycine cleavage system H protein: gcvH (FZ934_06990).
- 2,5-Diamino-6-(5-phospho-D-ribosylamino)pyrimidin-4(3H)-one <=> 5-Amino-6-(5'-phosphoribosylamino)uracil. 2,5-Diamino-6-(5-phospho-D-ribosylamino)pyrimidin-4(3H)-one + H2O <=> 5-Amino-6-(5'-phosphoribosylamino)uracil + Ammonia (R03459, EC 3.5.4.26). Catalysed by diaminohydroxyphosphoribosylaminopyrimidine deaminase / 5-amino-6-(5-phosphoribosylamino)uracil reductase: ribD (FZ934_04140).
- 5-Amino-6-(5'-phosphoribosylamino)uracil <=> 5-Amino-6-(5'-phospho-D-ribitylamino)uracil. 5-Amino-6-(5'-phospho-D-ribitylamino)uracil + NADP+ <=> 5-Amino-6-(5'-phosphoribosylamino)uracil + NADPH + H+ (R03458, EC 1.1.1.193). Catalysed by diaminohydroxyphosphoribosylaminopyrimidine deaminase / 5-amino-6-(5-phosphoribosylamino)uracil reductase: ribD.
- 5-Amino-6-(1-D-ribitylamino)uracil + L-3,4-Dihydroxybutan-2-one 4-phosphate <=> 6,7-Dimethyl-8-(D-ribityl)lumazine. 5-Amino-6-(1-D-ribitylamino)uracil + L-3,4-Dihydroxybutan-2-one 4-phosphate <=> 6,7-Dimethyl-8-(D-ribityl)lumazine + 2 H2O + Orthophosphate (R04457, EC 2.5.1.78). Catalysed by 6,7-dimethyl-8-ribityllumazine synthase: FZ934_27735.
- 6,7-Dimethyl-8-(D-ribityl)lumazine <=> Riboflavin. 2 6,7-Dimethyl-8-(D-ribityl)lumazine <=> Riboflavin + 5-Amino-6-(1-D-ribitylamino)uracil (R00066, EC 2.5.1.9). Catalysed by riboflavin synthase: FZ934_04145.
- Demethylmenaquinol <=> Menaquinol. Demethylmenaquinol + S-Adenosyl-L-methionine <=> Menaquinol + S-Adenosyl-L-homocysteine (R09736, EC 2.1.1.163). Catalysed by demethylmenaquinone methyltransferase / 2-methoxy-6-polyprenyl-1,4-benzoquinol methylase: ubiE.
- 2-Polyprenyl-6-methoxyphenol <=> 2-Methoxy-6-all-trans-polyprenyl-1,4-benzoquinol. 2-Polyprenyl-6-methoxyphenol + Oxygen <=> 2-Methoxy-6-all-trans-polyprenyl-1,4-benzoquinol + H2O (R12658, EC 1.14.13.-). Catalysed by 2-octaprenyl-6-methoxyphenol hydroxylase: FZ934_06215, FZ934_15585.
- D-Mannose 6-phosphate <=> D-Mannose 1-phosphate (R01818, EC 5.4.2.8). Catalysed by phosphomannomutase: FZ934_11655.
- D-Mannose 1-phosphate <=> GDP-mannose. GTP + D-Mannose 1-phosphate <=> Diphosphate + GDP-mannose (R00885, EC 2.7.7.13). Catalysed by mannose-1-phosphate guanylyltransferase: FZ934_11660.
- GDP-mannose <=> GDP-L-galactose (R00889, EC 5.1.3.18). Catalysed by GDP-D-mannose 3', 5'-epimerase: FZ934_11625.
- L-Galactose <=> L-Galactono-1,4-lactone. L-Galactose + NAD+ <=> L-Galactono-1,4-lactone + NADH + H+ (R07675, EC 1.1.1.122). Catalysed by D-threo-aldose 1-dehydrogenase: FZ934_21765, FZ934_23490.
- Glycine <=> 5-Aminolevulinate. Succinyl-CoA + Glycine <=> 5-Aminolevulinate + CoA + CO2 (R00830, EC 2.3.1.37). Catalysed by 5-aminolevulinate synthase: hemA (FZ934_20640).
- Anthraniloyl-CoA <=> 2-Methylquinolin-4-ol. Anthraniloyl-CoA + 2 Malonyl-CoA <=> 2-Methylquinolin-4-ol + 3 CO2 + 3 CoA (R12049, EC 2.3.1.-). Catalysed by acyl carrier protein: FZ934_03795.
- Indoleglycerol phosphate <=> Indole. Indoleglycerol phosphate <=> Indole + D-Glyceraldehyde 3-phosphate (R02340, EC 4.2.1.20). Catalysed by tryptophan synthase alpha chain: FZ934_16480; tryptophan synthase beta chain: trpB.
- L-Tryptophan <=> Tryptamine. L-Tryptophan <=> Tryptamine + CO2 (R00685, EC 4.1.1.105, 4.1.1.28). Catalysed by aromatic-L-amino-acid/L-tryptophan decarboxylase: FZ934_23285.
- L-Serine <=> O-Acetyl-L-serine. L-Serine + Acetyl-CoA <=> O-Acetyl-L-serine + CoA (R00586, EC 2.3.1.30). Catalysed by serine O-acetyltransferase: cysE (FZ934_05915), FZ934_22870.
- L-Arogenate <=> L-Tyrosine. L-Arogenate + NAD+ <=> L-Tyrosine + CO2 + NADH + H+ (R00732, EC 1.3.1.43). Catalysed by cyclohexadieny/prephenate dehydrogenase: FZ934_14960.
- L-Arogenate <=> L-Phenylalanine. L-Arogenate <=> L-Phenylalanine + H2O + CO2 (R00691, EC 4.2.1.51). Catalysed by prephenate dehydratase: FZ934_16780.
- 3-Dehydroshikimate <=> 3,4-Dihydroxybenzoate. 3-Dehydroshikimate <=> 3,4-Dihydroxybenzoate + H2O (R01627, EC 4.2.1.118). Catalysed by 3-dehydroshikimate dehydratase: FZ934_27040.
- L-Glutamate + L-Cysteine => gamma-L-Glutamyl-L-cysteine. ATP + L-Glutamate + L-Cysteine <=> ADP + Orthophosphate + gamma-L-Glutamyl-L-cysteine (R00894, EC 6.3.2.2). Catalysed by glutamate---cysteine ligase: FZ934_01055.
- trans,trans-Farnesyl diphosphate <=> di-trans,poly-cis-Undecaprenyl diphosphate. trans,trans-Farnesyl diphosphate + 8 Isopentenyl diphosphate <=> di-trans,poly-cis-Undecaprenyl diphosphate + 8 Diphosphate (R06447, EC 2.5.1.31). Catalysed by undecaprenyl diphosphate synthase: FZ934_05995.
- trans,trans-Farnesyl diphosphate <=> all-trans-Octaprenyl diphosphate. trans,trans-Farnesyl diphosphate + 5 Isopentenyl diphosphate <=> all-trans-Octaprenyl diphosphate + 5 Diphosphate (R09248, EC 2.5.1.90). Catalysed by octaprenyl-diphosphate synthase: FZ934_01465.
- Acyl-carrier protein + Malonyl-CoA <=> Malonyl-[acyl-carrier protein]. Malonyl-CoA + Acyl-carrier protein <=> CoA + Malonyl-[acyl-carrier protein] (R01626, EC 2.3.1.39). Catalysed by [acyl-carrier-protein] S-malonyltransferase: fabD (FZ934_03785).
- Acetyl-CoA <=> Malonyl-CoA. ATP + Acetyl-CoA + HCO3- <=> ADP + Orthophosphate + Malonyl-CoA (R00742, EC 6.4.1.2). Catalysed by acetyl-CoA carboxylase, biotin carboxylase subunit: accC (FZ934_05220); acetyl-CoA carboxylase carboxyl transferase subunit alpha: FZ934_14555; acetyl-CoA carboxylase carboxyl transferase subunit beta: FZ934_16485; acetyl-CoA carboxylase biotin carboxyl carrier protein: FZ934_05225; acetyl-CoA/propionyl-CoA/long-chain acyl-CoA carboxylase, biotin carboxylase, biotin carboxyl carrier protein: FZ934_19180, FZ934_27840.
- Acetaldehyde <=> Acetate. Acetaldehyde + NAD+ + H2O <=> Acetate + NADH + H+ (R00710, EC 1.2.1.3). Catalysed by aldehyde dehydrogenase (NAD+): FZ934_20125, FZ934_21250, FZ934_25625.
- Acetate <=> Acetyl-CoA. ATP + Acetate + CoA <=> AMP + Diphosphate + Acetyl-CoA (R00235, EC 6.2.1.1). Catalysed by acetyl-CoA synthetase: FZ934_14770.
- cis-beta-D-Glucosyl-2-hydroxycinnamate <=> cis-2-Hydroxycinnamate. cis-beta-D-Glucosyl-2-hydroxycinnamate + H2O <=> cis-2-Hydroxycinnamate + D-Glucose (R04998, EC 3.2.1.21). Catalysed by beta-glucosidase: FZ934_13945.
- Acetaldehyde <=> Acetate. Acetaldehyde + NADP+ + H2O <=> Acetate + NADPH + H+ (R00711, EC 1.2.1.-). Catalysed by aldehyde dehydrogenase: FZ934_09810.
- Malonyl-CoA <=> Dodecanoyl-[acyl-carrier protein]. Malonyl-CoA + Acetyl-CoA <=> Dodecanoyl-[acyl-carrier protein] (R11671). Catalysed by 3-oxoacyl-[acyl-carrier protein] reductase: FZ934_03215, fabG (FZ934_03790), FZ934_11730, FZ934_13105, FZ934_15020, FZ934_19950, FZ934_25470, FZ934_26300; enoyl-[acyl-carrier protein] reductase I: fabI (FZ934_16920), fabI (FZ934_21875); [acyl-carrier-protein] S-malonyltransferase: fabD.
- L-Aspartate <=> Oxaloacetate. L-Aspartate + 2-Oxoglutarate <=> Oxaloacetate + L-Glutamate (R00355, EC 2.6.1.1). Catalysed by aspartate aminotransferase: FZ934_10175, FZ934_24255.
- Oxaloacetate <=> Phosphoenolpyruvate. ATP + Oxaloacetate <=> ADP + Phosphoenolpyruvate + CO2 (R00341, EC 4.1.1.49). Catalysed by phosphoenolpyruvate carboxykinase (ATP): FZ934_16555.
- Phosphoenolpyruvate + Glycerone <=> Pyruvate + Glycerone phosphate (R01012, EC 2.7.1.121). Catalysed by phosphoenolpyruvate---glycerone phosphotransferase subunit DhaK: dhaK (FZ934_27745).
- Pyruvate <=> Phosphoenolpyruvate. ATP + Pyruvate <=> ADP + Phosphoenolpyruvate (R00200, EC 2.7.1.40). Catalysed by pyruvate kinase: pyk (FZ934_13270).
- Pyruvate <=> Acetyl-CoA. Pyruvate + CoA + NAD+ <=> Acetyl-CoA + CO2 + NADH + H+ (R00209, EC 1.2.1.104). Catalysed by pyruvate dehydrogenase E1 component subunit alpha: pdhA (FZ934_06075); pyruvate dehydrogenase E1 component subunit beta: FZ934_06080; dihydrolipoyl dehydrogenase: lpdA, FZ934_15085; pyruvate dehydrogenase E2 component (dihydrolipoyllysine-residue acetyltransferase): FZ934_06085.
- 4-Coumarate <=> 4-Hydroxystyrene. 4-Coumarate <=> 4-Hydroxystyrene + CO2 (R02952, EC 4.1.1.102). Catalysed by flavin prenyltransferase: FZ934_20250.
- Sinapyl alcohol <=> Syringyl lignin (R03919, EC 1.11.1.21). Catalysed by catalase-peroxidase: katG (FZ934_23435).
- 3,4-Dihydroxy-L-phenylalanine <=> Dopamine. 3,4-Dihydroxy-L-phenylalanine <=> Dopamine + CO2 (R02080, EC 4.1.1.28). Catalysed by aromatic-L-amino-acid/L-tryptophan decarboxylase: FZ934_23285.
- Dopamine <=> 3,4-Dihydroxyphenylacetaldehyde. Dopamine + H2O + Oxygen <=> 3,4-Dihydroxyphenylacetaldehyde + Ammonia + Hydrogen peroxide (R04300, EC 1.4.3.21, 1.4.3.4). Catalysed by monoamine oxidase: FZ934_24520; primary-amine oxidase: FZ934_27355.
- L-Tyrosine <=> 3-(4-Hydroxyphenyl)pyruvate. L-Tyrosine + 2-Oxoglutarate <=> 3-(4-Hydroxyphenyl)pyruvate + L-Glutamate (R00734, EC 2.6.1.1, 2.6.1.9). Catalysed by aspartate aminotransferase: FZ934_10175, FZ934_24255; histidinol-phosphate aminotransferase: FZ934_03335, FZ934_14965, FZ934_26580.
- L-Tyrosine <=> Tyramine. L-Tyrosine <=> Tyramine + CO2 (R00736, EC 4.1.1.28). Catalysed by aromatic-L-amino-acid/L-tryptophan decarboxylase: FZ934_23285.
- Coniferyl alcohol <=> Guaiacyl lignin (R02596, EC 1.11.1.21). Catalysed by catalase-peroxidase: katG.
- 4-Coumaryl alcohol <=> p-Hydroxyphenyl lignin (R04007, EC 1.11.1.21). Catalysed by catalase-peroxidase: katG.
- Dimethylallyl diphosphate <=> tRNA containing 6-isopentenyladenosine. Dimethylallyl diphosphate + tRNA adenine <=> Diphosphate + tRNA containing 6-isopentenyladenosine (R01122, EC 2.5.1.75). Catalysed by tRNA dimethylallyltransferase: miaA (FZ934_08990).
- Dimethylallyl diphosphate <=> 1-Hydroxy-2-methyl-2-butenyl 4-diphosphate. Dimethylallyl diphosphate + 2 Oxidized ferredoxin + H2O <=> 1-Hydroxy-2-methyl-2-butenyl 4-diphosphate + 2 Reduced ferredoxin + 2 H+ (R08210, EC 1.17.7.4). Catalysed by 4-hydroxy-3-methylbut-2-en-1-yl diphosphate reductase: ispH.
- Menaquinone <=> Menaquinol. Menaquinone + H+ + NADH <=> Menaquinol + NAD+ (R02964, EC 1.6.5.2). Catalysed by NAD(P)H dehydrogenase (quinone): wrbA (FZ934_05320), wrbA (FZ934_23975); NAD(P)H dehydrogenase (quinone): FZ934_08915.
- Phylloquinol <=> Phylloquinone. Phylloquinone + NADH + H+ <=> Phylloquinol + NAD+ (R03816, EC 1.6.5.2). Catalysed by NAD(P)H dehydrogenase (quinone): wrbA; NAD(P)H dehydrogenase (quinone): FZ934_08915.
- (S)-2-Acetolactate <=> (R)-Acetoin. (S)-2-Acetolactate <=> (R)-Acetoin + CO2 (R02948, EC 4.1.1.5). Catalysed by acetolactate decarboxylase: budA (FZ934_25675).
- 2-Oxoglutarate <=> Succinyl-CoA. 2-Oxoglutarate + CoA + NAD+ <=> Succinyl-CoA + CO2 + NADH + H+ (R08549, EC 1.2.1.105). Catalysed by 2-oxoglutarate dehydrogenase E1 component: FZ934_09625, FZ934_15110; dihydrolipoyl dehydrogenase: lpdA, FZ934_15085; 2-oxoglutarate dehydrogenase E2 component (dihydrolipoamide succinyltransferase): odhB (FZ934_15105).
- L-Glutamate <=> 2-Oxoglutarate. 2 L-Glutamate + NADP+ <=> L-Glutamine + 2-Oxoglutarate + NADPH + H+ (R00114, EC 1.4.1.13). Catalysed by glutamate synthase (NADPH) large chain: gltB (FZ934_13460); glutamate synthase (NADPH) small chain: FZ934_13455.
- L-Glutamate <=> L-Glutamyl 5-phosphate. ATP + L-Glutamate <=> ADP + L-Glutamyl 5-phosphate (R00239, EC 2.7.2.11). Catalysed by glutamate 5-kinase: FZ934_16070.
- L-Glutamate <=> N-Acetyl-L-glutamate. Acetyl-CoA + L-Glutamate <=> CoA + N-Acetyl-L-glutamate (R00259, EC 2.3.1.1). Catalysed by glutamate N-acetyltransferase / amino-acid N-acetyltransferase: argJ (FZ934_14735).
- N-Acetyl-L-glutamate <=> N-Acetyl-L-glutamate 5-phosphate. ATP + N-Acetyl-L-glutamate <=> ADP + N-Acetyl-L-glutamate 5-phosphate (R02649, EC 2.7.2.8). Catalysed by acetylglutamate kinase: argB (FZ934_18645).
- Uroporphyrinogen I <=> Coproporphyrinogen I. Uroporphyrinogen I <=> Coproporphyrinogen I + 4 CO2 (R04972, EC 4.1.1.37). Catalysed by uroporphyrinogen decarboxylase: FZ934_16375, FZ934_20380.
- Heme <=> Heme O. Heme + H2O + trans,trans-Farnesyl diphosphate <=> Heme O + Diphosphate (R07411, EC 2.5.1.141). Catalysed by heme o synthase: FZ934_01810.
- Heme <=> Biliverdin-IX-delta. Heme + 3 Reduced acceptor + 3 Oxygen <=> Biliverdin-IX-delta + CO + Fe2+ + 3 Acceptor + 3 H2O (R11816, EC 1.14.99.58). Catalysed by heme oxygenase (biliverdin-IX-beta and delta-forming): FZ934_10620.
- 3-Phospho-D-glycerate <=> 3-Phospho-D-glyceroyl phosphate. ATP + 3-Phospho-D-glycerate <=> ADP + 3-Phospho-D-glyceroyl phosphate (R01512, EC 2.7.2.3). Catalysed by phosphoglycerate kinase: FZ934_13030.
- 3-Phospho-D-glycerate <=> 3-Phosphonooxypyruvate. 3-Phospho-D-glycerate + NAD+ <=> 3-Phosphonooxypyruvate + NADH + H+ (R01513, EC 1.1.1.95). Catalysed by D-3-phosphoglycerate dehydrogenase / 2-oxoglutarate reductase: FZ934_12810, FZ934_24765, FZ934_24950.
- L-Serine <=> Pyruvate. L-Serine <=> Pyruvate + Ammonia (R00220, EC 4.3.1.17, 4.3.1.19). Catalysed by L-serine dehydratase: FZ934_06380; threonine dehydratase: ilvA (FZ934_05335), FZ934_13230; L-serine/L-threonine ammonia-lyase: FZ934_15955.
- L-Serine <=> O-Phospho-L-serine. O-Phospho-L-serine + H2O <=> L-Serine + Orthophosphate (R00582, EC 3.1.3.3). Catalysed by phosphoserine phosphatase: serB (FZ934_08995).
- O-Phospho-L-serine <=> 3-Phosphonooxypyruvate. O-Phospho-L-serine + 2-Oxoglutarate <=> 3-Phosphonooxypyruvate + L-Glutamate (R04173, EC 2.6.1.52). Catalysed by phosphoserine aminotransferase: FZ934_12815.
- L-Cystathionine <=> L-Homocysteine. L-Cystathionine + H2O <=> L-Homocysteine + Ammonia + Pyruvate (R01286, EC 4.4.1.13). Catalysed by cysteine-S-conjugate beta-lyase: FZ934_05895; cysteine-S-conjugate beta-lyase: FZ934_26305.
- L-Homocysteine <=> L-Methionine. 5-Methyltetrahydrofolate + L-Homocysteine <=> Tetrahydrofolate + L-Methionine (R00946, EC 2.1.1.13). Catalysed by 5-methyltetrahydrofolate--homocysteine methyltransferase: metH (FZ934_09460).
- 2-(2'-Methylthio)ethylmalic acid <=> 3-(2'-Methylthio)ethylmalic acid (R08620, EC 4.2.1.170). Catalysed by 3-isopropylmalate/(R)-2-methylmalate dehydratase large subunit: leuC.
- 2-Oxo-5-methylthiopentanoic acid <=> Homomethionine. 2-Oxo-5-methylthiopentanoic acid + L-Amino acid <=> Homomethionine + 2-Oxo acid (R08622, EC 2.6.1.-). Catalysed by branched-chain amino acid aminotransferase: FZ934_02635, FZ934_23665.
- D-Glycerate <=> 2-Phospho-D-glycerate. D-Glycerate + ATP <=> 2-Phospho-D-glycerate + ADP (R08572, EC 2.7.1.165). Catalysed by glycerate 2-kinase: FZ934_25985.
- 2-Phospho-D-glycerate <=> Phosphoenolpyruvate. 2-Phospho-D-glycerate <=> Phosphoenolpyruvate + H2O (R00658, EC 4.2.1.11). Catalysed by enolase 1/2/3: FZ934_06065.
- 2-Phospho-D-glycerate <=> 3-Phospho-D-glycerate (R01518, EC 5.4.2.11). Catalysed by 2,3-bisphosphoglycerate-dependent phosphoglycerate mutase: FZ934_17565, FZ934_21050.
- Ammonia <=> Carbamoyl phosphate. ATP + Ammonia + HCO3- <=> ADP + Carbamoyl phosphate + H2O (R00150, EC 2.7.2.2). Catalysed by carbamate kinase: arcC (FZ934_02195).
- Ammonia <=> L-Glutamine. L-Glutamine + H2O <=> L-Glutamate + Ammonia (R00256, EC 3.5.1.2, 6.3.5.5). Catalysed by glutaminase: FZ934_07260; carbamoyl-phosphate synthase small subunit: carA; phosphoribosylformylglycinamidine synthase subunit PurQ / glutaminase: purQ (FZ934_07190).
- L-Proline <=> (S)-1-Pyrroline-5-carboxylate. L-Proline + NAD+ <=> (S)-1-Pyrroline-5-carboxylate + NADH + H+ (R01248, EC 1.5.1.2). Catalysed by pyrroline-5-carboxylate reductase: FZ934_10250, FZ934_21890.
- L-Proline <=> (S)-1-Pyrroline-5-carboxylate. L-Proline + NADP+ <=> (S)-1-Pyrroline-5-carboxylate + NADPH + H+ (R01251, EC 1.5.1.2). Catalysed by pyrroline-5-carboxylate reductase: FZ934_10250, FZ934_21890.
- L-Proline <=> (S)-1-Pyrroline-5-carboxylate. L-Proline + Quinone <=> (S)-1-Pyrroline-5-carboxylate + Hydroquinone (R01253, EC 1.5.5.2). Catalysed by RHH-type transcriptional regulator, proline utilization regulon repressor / proline dehydrogenase / delta 1-pyrroline-5-carboxylate dehydrogenase: putA (FZ934_19975).
- ATP + Glycerol <=> ADP + sn-Glycerol 3-phosphate (R00847, EC 2.7.1.30). Catalysed by glycerol kinase: glpK (FZ934_10790), glpK (FZ934_26995).
- Links D-Glyceraldehyde and D-Glycerate. D-Glyceraldehyde + NAD+ + H2O <=> D-Glycerate + NADH + H+ (R01752, EC 1.2.1.3). Catalysed by aldehyde dehydrogenase (NAD+): FZ934_20125, FZ934_21250, FZ934_25625.
- CDP-diacylglycerol <=> Phosphatidylserine. CDP-diacylglycerol + L-Serine <=> CMP + Phosphatidylserine (R01800, EC 2.7.8.8). Catalysed by CDP-diacylglycerol---serine O-phosphatidyltransferase: pssA (FZ934_03600).
- Phosphatidylserine <=> Phosphatidylethanolamine. Phosphatidylserine <=> Phosphatidylethanolamine + CO2 (R02055, EC 4.1.1.65). Catalysed by phosphatidylserine decarboxylase: FZ934_03605.
- Phosphatidylethanolamine <=> Phosphatidate. Phosphatidylethanolamine + H2O <=> Ethanolamine + Phosphatidate (R02051, EC 3.1.4.4). Catalysed by phospholipase D1/2: FZ934_24610.
- Phosphatidate <=> CDP-diacylglycerol. CTP + Phosphatidate <=> Diphosphate + CDP-diacylglycerol (R01799, EC 2.7.7.41). Catalysed by phosphatidate cytidylyltransferase: FZ934_06000, FZ934_16195.
- CDP-diacylglycerol <=> Phosphatidylcholine. CDP-diacylglycerol + Choline <=> CMP + Phosphatidylcholine (R05794, EC 2.7.8.24). Catalysed by phosphatidylcholine synthase: FZ934_06285.
- Phosphatidylcholine <=> Phosphatidate. Phosphatidylcholine + H2O <=> Phosphatidate + Choline (R01310, EC 3.1.4.4). Catalysed by phospholipase D1/2: FZ934_24610.
- Phosphatidate <=> 1-Acyl-sn-glycerol 3-phosphate. Phosphatidate + CoA <=> 1-Acyl-sn-glycerol 3-phosphate + Acyl-CoA (R02241, EC 2.3.1.51). Catalysed by 1-acyl-sn-glycerol-3-phosphate acyltransferase: FZ934_14945.
- 1,2-Diacyl-sn-glycerol <=> Phosphatidate. ATP + 1,2-Diacyl-sn-glycerol <=> ADP + Phosphatidate (R02240, EC 2.7.1.107). Catalysed by diacylglycerol kinase (ATP): FZ934_07675; diacylglycerol kinase (ATP): FZ934_02000.
- Phosphatidylethanolamine <=> Phosphatidyl-N-methylethanolamine. S-Adenosyl-L-methionine + Phosphatidylethanolamine <=> S-Adenosyl-L-homocysteine + Phosphatidyl-N-methylethanolamine (R02056, EC 2.1.1.17). Catalysed by phosphatidylethanolamine/phosphatidyl-N-methylethanolamine N-methyltransferase: FZ934_18060.
- Phosphatidyl-N-methylethanolamine <=> Phosphatidyl-N-dimethylethanolamine. S-Adenosyl-L-methionine + Phosphatidyl-N-methylethanolamine <=> S-Adenosyl-L-homocysteine + Phosphatidyl-N-dimethylethanolamine (R03424, EC 2.1.1.71). Catalysed by phosphatidylethanolamine/phosphatidyl-N-methylethanolamine N-methyltransferase: FZ934_18060.
- Phosphatidyl-N-dimethylethanolamine <=> Phosphatidylcholine. S-Adenosyl-L-methionine + Phosphatidyl-N-dimethylethanolamine <=> S-Adenosyl-L-homocysteine + Phosphatidylcholine (R01320, EC 2.1.1.71). Catalysed by phosphatidylethanolamine/phosphatidyl-N-methylethanolamine N-methyltransferase: FZ934_18060.
- ADP <=> ATP. ATP + NDP <=> ADP + Nucleoside triphosphate (R00331, EC 2.7.4.6). Catalysed by nucleoside-diphosphate kinase: FZ934_03890.
- L-Ornithine <=> L-Glutamate 5-semialdehyde. L-Ornithine + 2-Oxoglutarate <=> L-Glutamate 5-semialdehyde + L-Glutamate (R00667, EC 2.6.1.13). Catalysed by ornithine--oxo-acid transaminase: FZ934_14375.
- L-Glutamate 5-semialdehyde <=> L-Glutamyl 5-phosphate. L-Glutamate 5-semialdehyde + Orthophosphate + NADP+ <=> L-Glutamyl 5-phosphate + NADPH + H+ (R03313, EC 1.2.1.41). Catalysed by glutamate-5-semialdehyde dehydrogenase: FZ934_16065.
- N-Acetyl-L-glutamate 5-semialdehyde <=> N-Acetyl-L-glutamate 5-phosphate. N-Acetyl-L-glutamate 5-semialdehyde + Orthophosphate + NADP+ <=> N-Acetyl-L-glutamate 5-phosphate + NADPH + H+ (R03443, EC 1.2.1.38). Catalysed by N-acetyl-gamma-glutamyl-phosphate reductase: argC (FZ934_04745).
- L-Ornithine <=> Putrescine. L-Ornithine <=> Putrescine + CO2 (R00670, EC 4.1.1.17). Catalysed by ornithine decarboxylase: speC (FZ934_02215), FZ934_13885.
- N-Methylputrescine <=> 1-Methylpyrrolinium. N-Methylputrescine + Oxygen + H+ <=> 1-Methylpyrrolinium + Hydrogen peroxide + Ammonia (R04027, EC 1.4.3.21). Catalysed by primary-amine oxidase: FZ934_27355.
- L-Ornithine <=> L-Proline. L-Ornithine <=> L-Proline + Ammonia (R00671, EC 4.3.1.12). Catalysed by ornithine cyclodeaminase: FZ934_23230.
